One subsystem of AGORA2 Salmonella enterica subsp enterica serovar Enteritidis str CDC 2010K 1018, a genome-scale metabolic model of Salmonella enterica subsp enterica serovar Enteritidis str CDC 2010K 1018, version 2.01: 3 reactions and 2 genes.

- Nicotinamide adenine dinucleotide - reduced + 2 Nitric oxide + 2 O2 -> proton + Nicotinamide adenine dinucleotide + 2 Nitrate in the cytosol. nitric oxide dioxygenase (EC 1.14.12.17), encoded by 885381.3.4101_88.peg.
- Nicotinamide adenine dinucleotide phosphate - reduced + 2 Nitric oxide + 2 O2 -> proton + Nicotinamide adenine dinucleotide phosphate + 2 Nitrate in the cytosol. nitric oxide dioxygenase (EC 1.14.12.17), encoded by 885381.3.4101_88.peg.
- Water + 2 proton + (-)-Ureidoglycolate -> Carbon dioxide + glyoxylate + 2 Ammonium in the cytosol. Ureidoglycolate hydrolase (EC 3.5.3.19), encoded by SEEE1018_RS29685.

Genes: 885381.3.4101_88.peg, SEEE1018_RS29685

Subsystem: Nitrogen metabolism